Model Exported from COBRA Toolbox (emilpaulitz/PCM): MetaCyc:L-ornithine biosynthesis I
Organism: an organism or community that the file does not name
9 reactions and 4 genes.

- [FA0705] CoA 2:0 [Acetyl coenzyme A] + Glutamate + H+, proton → N-Acetyl-L-glutamate + CoA in the chloroplast. acetyl-CoA:L-glutamate N-acetyltransferase, encoded by ATAre_6_4G44730.
- N-Acetyl-L-glutamate + CoA → [FA0705] CoA 2:0 [Acetyl coenzyme A] + Glutamate + H+, proton in the chloroplast. acetyl-CoA:L-glutamate N-acetyltransferase (reversible), encoded by ATAre_6_4G44730.
- Glutamate + N-Acetyl-L-glutamate 5-semialdehyde → alpha-Ketoglutarate, 2-Oxoglutarate + H+, proton + N-Acetylornithine in the chloroplast. N2-Acetyl-L-ornithine:2-oxoglutarate aminotransferase (reversible) (EC 2.6.1.11), encoded by ATAre_6_1G72020.
- alpha-Ketoglutarate, 2-Oxoglutarate + H+, proton + N-Acetylornithine → Glutamate + N-Acetyl-L-glutamate 5-semialdehyde in the chloroplast. N2-Acetyl-L-ornithine:2-oxoglutarate aminotransferase (EC 2.6.1.11), encoded by ATAre_6_1G72020.
- NADP+ + Orthophosphate + H+, proton + N-Acetyl-L-glutamate 5-semialdehyde → NADPH + N-Acetyl-L-glutamate 5-phosphate in the chloroplast. N-acetyl-L-glutamate-5-semialdehyde:NADP+ 5-oxidoreductase (phosphrylating) (EC 1.2.1.38), encoded by ATAre_6_2G19740.
- Adenosine 5-diphosphate + N-Acetyl-L-glutamate 5-phosphate → Adenosine 5-triphosphate + H+, proton + N-Acetyl-L-glutamate in the chloroplast. ATP:N-acetyl-L-glutamate 5-phosphotransferase (reversible) (EC 2.7.2.8), encoded by ATAre_6_3G52520.
- Adenosine 5-triphosphate + H+, proton + N-Acetyl-L-glutamate → Adenosine 5-diphosphate + N-Acetyl-L-glutamate 5-phosphate in the chloroplast. ATP:N-acetyl-L-glutamate 5-phosphotransferase (EC 2.7.2.8), encoded by ATAre_6_3G52520.
- NADPH + N-Acetyl-L-glutamate 5-phosphate → NADP+ + Orthophosphate + H+, proton + N-Acetyl-L-glutamate 5-semialdehyde in the chloroplast. N-acetyl-L-glutamate-5-semialdehyde:NADP+ 5-oxidoreductase (phosphrylating) (reversible) (EC 1.2.1.38), encoded by ATAre_6_2G19740.
- H2O, water + N-Acetylornithine → Acetate + L-Ornithine + H+, proton in the chloroplast. N2-acetyl-L-ornithine amidohydrolase, no gene assigned. Evidence and GPR from Uniprot or BRENDA